Citric acid cycle in Bradyrhizobium japonicum USDA 6
Subsystem of AGORA2 Bradyrhizobium japonicum USDA 6, a genome-scale metabolic model of Bradyrhizobium japonicum USDA 6, version 2.01. It holds 25 reactions and 34 genes.

1. aconitase (half-reaction A, Citrate hydro-lyase), EC 4.2.1.3
   Citrate ⇌ cis-Aconitate + Water  (cytosol)
   Genes: unknown gene and g.23376.CDS.276
   MetaNetX MNXR443

2. aconitase (half-reaction B, Isocitrate hydro-lyase), EC 4.2.1.3
   cis-Aconitate + Water ⇌ Isocitrate  (cytosol)
   Genes: unknown gene and g.23376.CDS.276
   MetaNetX MNXR30609

3. Isocitrate Dehydrogenase (NADP), EC 1.1.1.42
   Isocitrate + Nicotinamide adenine dinucleotide phosphate → 2-Oxoglutarate + Carbon dioxide + Nicotinamide adenine dinucleotide phosphate - reduced  (cytosol)
   Genes: 1037409.3.4015_7.peg

4. 2-oxoglutarate synthase (rev), EC 1.2.7.3
   Carbon dioxide + Reduced ferredoxin + Succinyl-CoA ⇌ 2-Oxoglutarate + Coenzyme A + Oxidized ferredoxin + proton  (cytosol)
   Genes: 1037409.3.2700_15.peg or 1037409.3.2701_14.peg
   MetaNetX MNXR84838

5. 2-oxoglutarate dehydrogenase, EC 1.2.4.2
   2-Oxoglutarate + proton + Thiamine diphosphate → 3-Carboxy-1-hydroxypropyl-ThPP + Carbon dioxide  (cytosol)
   Genes: 1037409.3.416_13.peg or 1037409.3.418_12.peg or 1037409.3.420_11.peg
   MetaNetX MNXR70375

6. 3-Carboxy-1-hydroxypropyl-ThPP:lipoamide, EC 1.2.4.2
   3-Carboxy-1-hydroxypropyl-ThPP + lipoamide ⇌ S-Succinyldihydrolipoamide + Thiamine diphosphate  (cytosol)
   Genes: 1037409.3.416_13.peg or 1037409.3.418_12.peg or 1037409.3.420_11.peg
   MetaNetX MNXR79613

7. Isocitrate lyase, EC 4.1.3.1
   Isocitrate → glyoxylate + Succinate  (cytosol)
   Genes: 1037409.3.7443_41.peg
   MetaNetX MNXR31733

8. succinate dehydrogenase
   Flavin adenine dinucleotide oxidized + Succinate → Flavin adenine dinucleotide reduced + Fumarate  (cytosol)
   Genes: g.23376.CDS.756 or g.23376.CDS.290 or (g.23376.CDS.77 and unknown gene and (g.23376.CDS.553 or g.23376.CDS.6534))

9. fumarate reductase, EC 1.3.99.1
   Fumarate + Menaquinol 8 → Menaquinone 8 + Succinate  (cytosol)
   Genes: 1037409.3.489_22.peg or 1037409.3.490_23.peg
   MetaNetX MNXR26704

10. Malate dehydrogenase (menaquinone 8 as acceptor), EC 1.1.5.4
   L-malate + Menaquinone 8 → Menaquinol 8 + Oxaloacetate  (cytosol)
   Genes: 1037409.3.6332_40.peg
   MetaNetX MNXR26688

11. Malate Dehydrogenase, EC 1.1.1.299, 1.1.1.37
   L-malate + Nicotinamide adenine dinucleotide ⇌ proton + Nicotinamide adenine dinucleotide - reduced + Oxaloacetate  (cytosol)
   Genes: 1037409.3.1728_38.peg or 1037409.3.424_38.peg or 1037409.3.6901_38.peg
   Rhea 21435; KEGG R00342; MetaNetX MNXR101439

12. ITP oxaloacetate carboxy lyase adding ITP phosphoenolpyruvate forming, irreversible
   ITP(3-) + Oxaloacetate → Carbon dioxide + IDP(3-) + Phosphoenolpyruvate  (cytosol)
   Genes: g.23376.CDS.431

13. Oxaloacetate synthase, reversible, EC 2.3.3.1, 2.3.3.3, 4.1.3.7
   Citrate + Coenzyme A + proton ⇌ Acetyl-CoA + Water + Oxaloacetate  (cytosol)
   Genes: 1037409.3.182.peg or 1037409.3.183.peg or 1037409.3.4903.peg
   MetaNetX MNXR1298

14. phosphoenolpyruvate carboxykinase, EC 4.1.1.49
   ATP + Oxaloacetate → ADP + Carbon dioxide + Phosphoenolpyruvate  (cytosol)
   Genes: 1037409.3.8675_20.peg

15. succinate dehydrogenase (irreversible) (menaquinone8)
   Menaquinone 8 + Succinate → Fumarate + Menaquinol 8  (cytosol)
   Genes: 1037409.3.487_29.peg or 1037409.3.488_33.peg

16. fumarate reductase, EC 1.3.99.1
   2-Demethylmenaquinol 8 + Fumarate → 2-Demethylmenaquinone 8 + Succinate  (cytosol)
   Genes: 1037409.3.489_22.peg or 1037409.3.490_23.peg
   MetaNetX MNXR69006

17. succinate dehydrogenase (irreversible), EC 1.3.5.2
   Ubiquinone-8 + Succinate → Fumarate + Ubiquinol-8  (cytosol)
   Genes: 1037409.3.487_29.peg or 1037409.3.488_33.peg
   MetaNetX MNXR69008

18. fumarate reductase, EC 1.3.99.1
   Fumarate + Ubiquinol-8 → Ubiquinone-8 + Succinate  (cytosol)

19. succinyl-CoA synthetase (ADP-forming), EC 6.2.1.5
   ATP + Coenzyme A + Succinate ⇌ ADP + hydrogenphosphate + Succinyl-CoA  (cytosol)
   Genes: 1037409.3.421_20.peg or 1037409.3.423_21.peg
   MetaNetX MNXR4958

20. succinyl-CoA:enzyme N6-(dihydrolipoyl)lysine S-succinyltransferase, irreversible
   dihydrolipoamide + Succinyl-CoA → S-Succinyldihydrolipoamide + Coenzyme A  (cytosol)
   Genes: 1037409.3.416_13.peg or 1037409.3.418_12.peg or 1037409.3.420_11.peg

21. Fumarase, EC 4.2.1.2
   Fumarate + Water ⇌ L-malate  (cytosol)
   Genes: 1037409.3.2942_36.peg or 1037409.3.3928_34.peg or 1037409.3.6334_36.peg
   Rhea 12463; KEGG R01082; MetaNetX MNXR99705

22. (S)-Malate:FAD oxidoreductase, irreversible
   Flavin adenine dinucleotide oxidized + L-malate → Flavin adenine dinucleotide reduced + Oxaloacetate  (cytosol)
   Genes: g.23376.CDS.5999

23. Malate dehydrogenase (ubiquinone 8 as acceptor), EC 1.1.5.4
   L-malate + Ubiquinone-8 → Oxaloacetate + Ubiquinol-8  (cytosol)
   Genes: 1037409.3.6332_40.peg
   MetaNetX MNXR69427

24. malic enzyme (NAD), EC 1.1.1.38
   L-malate + Nicotinamide adenine dinucleotide → Carbon dioxide + Nicotinamide adenine dinucleotide - reduced + Pyruvate  (cytosol)
   Genes: g.23376.CDS.5382 or g.23376.CDS.3235
   MetaNetX MNXR3470

25. succinate dehyrdogenase, EC 1.3.99.1
   Flavin adenine dinucleotide reduced + Ubiquinone-8 ⇌ Flavin adenine dinucleotide oxidized + Ubiquinol-8  (cytosol)
   Genes: (g.23376.CDS.77 and (g.23376.CDS.553 or g.23376.CDS.6534)) or g.23376.CDS.756 or g.23376.CDS.290
   MetaNetX MNXR84240